# Biosynthesis of cofactors - Vibrio alginolyticus (part 2 of 2)
KEGG pathway vag01240
Organism: Vibrio alginolyticus (Prokaryotes > Bacteria > other Gammaproteobacteria > Vibrio)
Genes are placed on KEGG's reference pathway by orthology. The organism may not use every step.

[De novo pyrimidine biosynthesis, glutamine (+ PRPP) => UMP (module M00051, complete in this genome)]
(2) Carbamoyl phosphate => N-Carbamoyl-L-aspartate. Carbamoyl phosphate + L-Aspartate <=> Orthophosphate + N-Carbamoyl-L-aspartate (R01397, EC 2.1.3.2). Catalysed by aspartate carbamoyltransferase catalytic subunit: N646_1746; aspartate carbamoyltransferase regulatory subunit: N646_1747.
(3) N-Carbamoyl-L-aspartate => (S)-Dihydroorotate. (S)-Dihydroorotate + H2O <=> N-Carbamoyl-L-aspartate (R01993, EC 3.5.2.3). Catalysed by dihydroorotase: N646_3100, N646_4539.
(4) (S)-Dihydroorotate => Orotate. (S)-Dihydroorotate + Quinone <=> Orotate + Hydroquinone (R01868, EC 1.3.5.2). Catalysed by dihydroorotate dehydrogenase: N646_0627.
(5) Orotate + 5-Phospho-alpha-D-ribose 1-diphosphate => Orotidine 5'-phosphate. Orotidine 5'-phosphate + Diphosphate <=> Orotate + 5-Phospho-alpha-D-ribose 1-diphosphate (R01870, EC 2.4.2.10). Catalysed by orotate phosphoribosyltransferase: N646_2368.
(6) Orotidine 5'-phosphate => UMP. Orotidine 5'-phosphate <=> UMP + CO2 (R00965, EC 4.1.1.23). Catalysed by orotidine-5'-phosphate decarboxylase: N646_1101.

[Pyrimidine ribonucleotide biosynthesis, UMP => UDP/UTP,CDP/CTP (module M00052, complete in this genome)]
(1) UMP <=> UDP. ATP + UMP <=> ADP + UDP (R00158, EC 2.7.4.22). Catalysed by uridylate kinase: N646_1426.
(2) UDP <=> UTP. ATP + UDP <=> ADP + UTP (R00156, EC 2.7.4.6). Catalysed by nucleoside-diphosphate kinase: N646_2762.
(3) UTP => CTP. ATP + UTP + Ammonia <=> ADP + Orthophosphate + CTP (R00571, EC 6.3.4.2). Catalysed by CTP synthase: N646_1656. Alternatively: ATP + UTP + L-Glutamine + H2O <=> ADP + Orthophosphate + CTP + L-Glutamate (R00573, EC 6.3.4.2). Catalysed by CTP synthase: N646_1656.
(4) CTP <=> CDP. ATP + CDP <=> ADP + CTP (R00570, EC 2.7.4.6). Catalysed by nucleoside-diphosphate kinase: N646_2762.

[NAD biosynthesis, aspartate => quinolinate => NAD (module M00115, complete in this genome)]
(1) L-Aspartate => Iminoaspartate. L-Aspartate + Oxygen <=> Iminoaspartate + Hydrogen peroxide (R00481, EC 1.4.3.16). Catalysed by L-aspartate oxidase: N646_1672.
(2) Iminoaspartate => Quinolinate. Quinolinate + 2 H2O + Orthophosphate <=> Iminoaspartate + Glycerone phosphate (R04292, EC 2.5.1.72). Catalysed by quinolinate synthase: N646_0124.
(3) Quinolinate => Nicotinate D-ribonucleotide. Nicotinate D-ribonucleotide + Diphosphate + CO2 <=> Quinolinate + 5-Phospho-alpha-D-ribose 1-diphosphate (R03348, EC 2.4.2.19). Catalysed by nicotinate-nucleotide pyrophosphorylase (carboxylating): N646_1615.
(4) Nicotinate D-ribonucleotide => Deamino-NAD+. ATP + Nicotinate D-ribonucleotide <=> Diphosphate + Deamino-NAD+ (R03005, EC 2.7.7.18). Catalysed by nicotinate-nucleotide adenylyltransferase: N646_3096.
(5) Deamino-NAD+ => NAD+. ATP + Deamino-NAD+ + Ammonia <=> AMP + Diphosphate + NAD+ (R00189, EC 6.3.1.5). Catalysed by NAD+ synthase: N646_3097.

[Coenzyme A biosynthesis, pantothenate => CoA (module M00120, complete in this genome)]
(1) Pantothenate => D-4'-Phosphopantothenate. ATP + Pantothenate <=> ADP + D-4'-Phosphopantothenate (R03018, EC 2.7.1.33). Catalysed by type I pantothenate kinase: N646_2004.
(2) D-4'-Phosphopantothenate => (R)-4'-Phosphopantothenoyl-L-cysteine. CTP + D-4'-Phosphopantothenate + L-Cysteine <=> CMP + Diphosphate + (R)-4'-Phosphopantothenoyl-L-cysteine (R04231, EC 6.3.2.5). Catalysed by phosphopantothenoylcysteine decarboxylase / phosphopantothenate---cysteine ligase: N646_2371.
(3) (R)-4'-Phosphopantothenoyl-L-cysteine => Pantetheine 4'-phosphate. (R)-4'-Phosphopantothenoyl-L-cysteine <=> Pantetheine 4'-phosphate + CO2 (R03269, EC 4.1.1.36). Catalysed by phosphopantothenoylcysteine decarboxylase / phosphopantothenate---cysteine ligase: N646_2371.
(4) Pantetheine 4'-phosphate => Dephospho-CoA. ATP + Pantetheine 4'-phosphate <=> Diphosphate + Dephospho-CoA (R03035, EC 2.7.7.3). Catalysed by pantetheine-phosphate adenylyltransferase: N646_2378.
(5) Dephospho-CoA => CoA. ATP + Dephospho-CoA <=> ADP + CoA (R00130, EC 2.7.1.24). Catalysed by dephospho-CoA kinase: N646_1620.

[Biotin biosynthesis, pimeloyl-ACP/CoA => biotin (module M00123, complete in this genome)]
(1) Pimeloyl-[acyl-carrier protein] => 8-Amino-7-oxononanoate. Pimeloyl-[acyl-carrier protein] + L-Alanine <=> 8-Amino-7-oxononanoate + Acyl-carrier protein + CO2 (R10124, EC 2.3.1.47). Catalysed by 8-amino-7-oxononanoate synthase: N646_0165.
(2) New starting compound: Pimeloyl-CoA => 8-Amino-7-oxononanoate. Pimeloyl-CoA + L-Alanine <=> 8-Amino-7-oxononanoate + CoA + CO2 (R03210, EC 2.3.1.47). Catalysed by 8-amino-7-oxononanoate synthase: N646_0165.
(3) 8-Amino-7-oxononanoate => 7,8-Diaminononanoate. S-Adenosyl-L-methionine + 8-Amino-7-oxononanoate <=> S-Adenosyl-4-methylthio-2-oxobutanoate + 7,8-Diaminononanoate (R03231, EC 2.6.1.62). Catalysed by adenosylmethionine---8-amino-7-oxononanoate aminotransferase: N646_0163.
(4) 7,8-Diaminononanoate => Dethiobiotin. ATP + 7,8-Diaminononanoate + CO2 <=> ADP + Orthophosphate + Dethiobiotin (R03182, EC 6.3.3.3). Catalysed by dethiobiotin synthetase: N646_0167.
(5) Dethiobiotin => Biotin. Dethiobiotin + Sulfur donor + 2 S-Adenosyl-L-methionine + 2 e- + 2 H+ <=> Biotin + 2 L-Methionine + 2 5'-Deoxyadenosine (R01078, EC 2.8.1.6). Catalysed by biotin synthase: N646_0164.

[Molybdenum cofactor biosynthesis, GTP => molybdenum cofactor (module M00880, complete in this genome)]
(1) GTP => (8S)-3',8-Cyclo-7,8-dihydroguanosine 5'-triphosphate. GTP + S-Adenosyl-L-methionine + Reduced acceptor <=> (8S)-3',8-Cyclo-7,8-dihydroguanosine 5'-triphosphate + 5'-Deoxyadenosine + L-Methionine + Acceptor (R09394, EC 4.1.99.22). Catalysed by GTP 3',8-cyclase: N646_1171.
(2) (8S)-3',8-Cyclo-7,8-dihydroguanosine 5'-triphosphate => Precursor Z. (8S)-3',8-Cyclo-7,8-dihydroguanosine 5'-triphosphate + H2O <=> Precursor Z + Diphosphate (R11372, EC 4.6.1.17). Catalysed by cyclic pyranopterin monophosphate synthase: N646_1169.
(3) Precursor Z => Molybdopterin. Precursor Z + 2 Thiocarboxy-[sulfur-carrier protein] <=> Molybdopterin + 2 Sulfur-carrier protein (R09395, EC 2.8.1.12). Catalysed by molybdopterin synthase catalytic subunit: N646_1167.
(4) Molybdopterin => Adenylated molybdopterin. ATP + Molybdopterin <=> Diphosphate + Adenylated molybdopterin (R09726, EC 2.7.7.75). Catalysed by molybdopterin adenylyltransferase: N646_1170.
(5) Adenylated molybdopterin => Molybdoenzyme molybdenum cofactor. Adenylated molybdopterin + Molybdate <=> Molybdoenzyme molybdenum cofactor + AMP + H2O (R09735, EC 2.10.1.1). Catalysed by molybdopterin molybdotransferase: N646_0553, N646_3942.

[Adenine ribonucleotide biosynthesis, IMP => ADP,ATP (module M00049, complete in this genome)]
(1) IMP => N6-(1,2-Dicarboxyethyl)-AMP. GTP + IMP + L-Aspartate <=> GDP + Orthophosphate + N6-(1,2-Dicarboxyethyl)-AMP (R01135, EC 6.3.4.4). Catalysed by adenylosuccinate synthase: N646_1901, N646_3791.
(2) N6-(1,2-Dicarboxyethyl)-AMP => AMP. N6-(1,2-Dicarboxyethyl)-AMP <=> Fumarate + AMP (R01083, EC 4.3.2.2). Catalysed by adenylosuccinate lyase: N646_0178.
(3) AMP => ADP. ATP + AMP <=> 2 ADP (R00127, EC 2.7.4.3). Catalysed by adenylate kinase: N646_2974.
(4) ADP => ATP. ATP + NDP <=> ADP + Nucleoside triphosphate (R00331, EC 2.7.4.6). Catalysed by nucleoside-diphosphate kinase: N646_2762.

[C1-unit interconversion, prokaryotes (module M00140, complete in this genome)]
(1) Tetrahydrofolate => 5,10-Methylenetetrahydrofolate. 5,10-Methylenetetrahydrofolate + Glycine + H2O <=> Tetrahydrofolate + L-Serine (R00945, EC 2.1.2.1). Catalysed by glycine hydroxymethyltransferase: N646_2869, N646_4202.
(2) 5,10-Methylenetetrahydrofolate <=> 5,10-Methenyltetrahydrofolate. 5,10-Methylenetetrahydrofolate + NADP+ <=> 5,10-Methenyltetrahydrofolate + NADPH (R01220, EC 1.5.1.5). Catalysed by methylenetetrahydrofolate dehydrogenase (NADP+) / methenyltetrahydrofolate cyclohydrolase: N646_3032.
(3) 5,10-Methenyltetrahydrofolate <=> 10-Formyltetrahydrofolate. 5,10-Methenyltetrahydrofolate + H2O <=> 10-Formyltetrahydrofolate + H+ (R01655, EC 3.5.4.9). Catalysed by methylenetetrahydrofolate dehydrogenase (NADP+) / methenyltetrahydrofolate cyclohydrolase: N646_3032.
(4) 10-Formyltetrahydrofolate => Tetrahydrofolate. Tetrahydrofolate + Formate + ATP <=> ADP + Orthophosphate + 10-Formyltetrahydrofolate (R00943, EC 6.3.4.3). Catalysed by formate--tetrahydrofolate ligase: N646_4227.

[Lipoic acid biosynthesis, plants and bacteria, octanoyl-ACP => dihydrolipoyl-E2/H (module M00881, complete in this genome)]
(1) Octanoyl-[acp] => [Lipoyl-carrier protein E2]-N6-octanoyl-L-lysine. Octanoyl-[acp] + Lipoyl-carrier protein E2 <=> [Lipoyl-carrier protein E2]-N6-octanoyl-L-lysine + Acyl-carrier protein (R12427, EC 2.3.1.181). Catalysed by lipoyl(octanoyl) transferase: N646_2871.
(2) [Lipoyl-carrier protein E2]-N6-octanoyl-L-lysine => Enzyme N6-(dihydrolipoyl)lysine. [Lipoyl-carrier protein E2]-N6-octanoyl-L-lysine + [Fe-S] cluster scaffold protein carrying a [4Fe-4S]2+ cluster + 2 S-Adenosyl-L-methionine + 2 Reduced [2Fe-2S] ferredoxin + 8 H+ <=> Enzyme N6-(dihydrolipoyl)lysine + [Fe-S] cluster scaffold protein + 2 Hydrogen sulfide + 4 Fe2+ + 2 L-Methionine + 2 5'-Deoxyadenosine + 2 Oxidized [2Fe-2S] ferredoxin (R12423, EC 2.8.1.8). Catalysed by lipoyl synthase: N646_2870.
(3) From the substrate of step 1: Octanoyl-[acp] => [Glycine cleavage system H]-N6-octanoyl-L-lysine. Octanoyl-[acp] + Glycine cleavage system H <=> [Glycine cleavage system H]-N6-octanoyl-L-lysine + Acyl-carrier protein (R12428, EC 2.3.1.181). Catalysed by lipoyl(octanoyl) transferase: N646_2871.
(4) [Glycine cleavage system H]-N6-octanoyl-L-lysine => Dihydrolipoylprotein. [Glycine cleavage system H]-N6-octanoyl-L-lysine + [Fe-S] cluster scaffold protein carrying a [4Fe-4S]2+ cluster + 2 S-Adenosyl-L-methionine + 2 Reduced [2Fe-2S] ferredoxin + 8 H+ <=> Dihydrolipoylprotein + [Fe-S] cluster scaffold protein + 2 Hydrogen sulfide + 4 Fe2+ + 2 L-Methionine + 2 5'-Deoxyadenosine + 2 Oxidized [2Fe-2S] ferredoxin (R12424, EC 2.8.1.8). Catalysed by lipoyl synthase: N646_2870.

[Glutathione biosynthesis, glutamate => glutathione (module M00118, complete in this genome)]
(1) L-Glutamate => gamma-L-Glutamyl-L-cysteine. ATP + L-Glutamate + L-Cysteine <=> ADP + Orthophosphate + gamma-L-Glutamyl-L-cysteine (R00894, EC 6.3.2.2). Catalysed by glutamate---cysteine ligase: N646_1632.
(2) gamma-L-Glutamyl-L-cysteine => Glutathione. ATP + gamma-L-Glutamyl-L-cysteine + Glycine <=> ADP + Orthophosphate + Glutathione (R00497, EC 6.3.2.3). Catalysed by glutathione synthase: N646_1701.

[Pimeloyl-ACP biosynthesis, BioC-BioH pathway, malonyl-ACP => pimeloyl-ACP (module M00572, partly present)]
(1) Malonyl-[acyl-carrier protein] => Malonyl-[acp] methyl ester. S-Adenosyl-L-methionine + Malonyl-[acyl-carrier protein] <=> S-Adenosyl-L-homocysteine + Malonyl-[acp] methyl ester (R09543, EC 2.1.1.197). Catalysed by malonyl-CoA O-methyltransferase: N646_0166.
(2) Malonyl-[acp] methyl ester => 3-Ketoglutaryl-[acp] methyl ester. Malonyl-[acp] methyl ester + Malonyl-[acyl-carrier protein] <=> 3-Ketoglutaryl-[acp] methyl ester + CO2 + Acyl-carrier protein (R10115, EC 2.3.1.179, 2.3.1.41). Catalysed by 3-oxoacyl-[acyl-carrier-protein] synthase I: N646_1297, N646_3036; 3-oxoacyl-[acyl-carrier-protein] synthase II: N646_1128, N646_3033.
(3) 3-Ketoglutaryl-[acp] methyl ester => 3-Hydroxyglutaryl-[acp] methyl ester. 3-Ketoglutaryl-[acp] methyl ester + NADPH + H+ <=> 3-Hydroxyglutaryl-[acp] methyl ester + NADP+ (R10116, EC 1.1.1.100). Catalysed by 3-oxoacyl-[acyl-carrier protein] reductase: N646_1130, N646_3034, N646_3826, N646_4058, N646_4505.
(4) 3-Hydroxyglutaryl-[acp] methyl ester => Enoylglutaryl-[acp] methyl ester. 3-Hydroxyglutaryl-[acp] methyl ester <=> Enoylglutaryl-[acp] methyl ester + H2O (R10117, EC 4.2.1.59). Catalysed by 3-hydroxyacyl-[acyl-carrier-protein] dehydratase: N646_1416.
(5) Enoylglutaryl-[acp] methyl ester => Glutaryl-[acp] methyl ester. Reaction R10118. No gene is listed for this step.
(6) Glutaryl-[acp] methyl ester => 3-Ketopimeloyl-[acp] methyl ester. Glutaryl-[acp] methyl ester + Malonyl-[acyl-carrier protein] <=> 3-Ketopimeloyl-[acp] methyl ester + CO2 + Acyl-carrier protein (R10119, EC 2.3.1.179, 2.3.1.41). Catalysed by 3-oxoacyl-[acyl-carrier-protein] synthase I: N646_1297, N646_3036; 3-oxoacyl-[acyl-carrier-protein] synthase II: N646_1128, N646_3033.
(7) 3-Ketopimeloyl-[acp] methyl ester => 3-Hydroxypimeloyl-[acp] methyl ester. 3-Ketopimeloyl-[acp] methyl ester + NADPH + H+ <=> 3-Hydroxypimeloyl-[acp] methyl ester + NADP+ (R10120, EC 1.1.1.100). Catalysed by 3-oxoacyl-[acyl-carrier protein] reductase: N646_1130, N646_3034, N646_3826, N646_4058, N646_4505.
(8) 3-Hydroxypimeloyl-[acp] methyl ester => Enoylpimeloyl-[acp] methyl ester. 3-Hydroxypimeloyl-[acp] methyl ester <=> Enoylpimeloyl-[acp] methyl ester + H2O (R10121, EC 4.2.1.59). Catalysed by 3-hydroxyacyl-[acyl-carrier-protein] dehydratase: N646_1416.
(9) Enoylpimeloyl-[acp] methyl ester => Pimeloyl-[acyl-carrier protein] methyl ester. Reaction R10122. No gene is listed for this step.
(10) Pimeloyl-[acyl-carrier protein] methyl ester => Pimeloyl-[acyl-carrier protein]. Pimeloyl-[acyl-carrier protein] methyl ester + H2O <=> Pimeloyl-[acyl-carrier protein] + Methanol (R09725, EC 3.1.1.85). Catalysed by pimeloyl-[acyl-carrier protein] methyl ester esterase: N646_2338.

[Siroheme biosynthesis, glutamyl-tRNA => siroheme (module M00846, partly present)]
(1) L-Glutamyl-tRNA(Glu) => (S)-4-Amino-5-oxopentanoate. Reaction R04109 (N646_2894), as in step 2 of module M00121.
(2) (S)-4-Amino-5-oxopentanoate => 5-Aminolevulinate. Reaction R02272 (N646_1571), as in step 3 of module M00121.
(3) 5-Aminolevulinate => Porphobilinogen. Reaction R00036 (N646_2294), as in step 4 of module M00121.
(4) Porphobilinogen => Hydroxymethylbilane. Reaction R00084 (N646_2084), as in step 5 of module M00121.
(5) Hydroxymethylbilane => Uroporphyrinogen III. Reaction R03165 (N646_2085), as in step 6 of module M00121.
(6) Uroporphyrinogen III => Precorrin 2. 2 S-Adenosyl-L-methionine + Uroporphyrinogen III <=> 2 S-Adenosyl-L-homocysteine + Precorrin 2 (R03194, EC 2.1.1.107). Catalysed by uroporphyrin-III C-methyltransferase: N646_2482, N646_4362, N646_4434; uroporphyrin-III C-methyltransferase: N646_2086.
(7) Precorrin 2 => Sirohydrochlorin. Precorrin 2 + NAD+ <=> Sirohydrochlorin + NADH + H+ (R03947, EC 1.3.1.76). Catalysed by precorrin-2 dehydrogenase: N646_0644.
(8) Sirohydrochlorin => Siroheme. Reaction R02864. No gene is listed for this step.

[Pantothenate biosynthesis, valine/L-aspartate => pantothenate (module M00119, partly present)]
(1) L-Valine <=> 3-Methyl-2-oxobutanoic acid. L-Valine + 2-Oxoglutarate <=> 3-Methyl-2-oxobutanoic acid + L-Glutamate (R01214, EC 2.6.1.42). Catalysed by branched-chain amino acid aminotransferase: N646_2160.
(2) 3-Methyl-2-oxobutanoic acid => 2-Dehydropantoate. 5,10-Methylenetetrahydrofolate + 3-Methyl-2-oxobutanoic acid + H2O <=> Tetrahydrofolate + 2-Dehydropantoate (R01226, EC 2.1.2.11). Catalysed by 3-methyl-2-oxobutanoate hydroxymethyltransferase: N646_1601.
(3) 2-Dehydropantoate => (R)-Pantoate. (R)-Pantoate + NADP+ <=> 2-Dehydropantoate + NADPH + H+ (R02472, EC 1.1.1.169). Catalysed by 2-dehydropantoate 2-reductase: N646_1479.
(4) New starting compound: L-Aspartate => beta-Alanine. Reaction R00489. No gene is listed for this step.
(5) (R)-Pantoate + beta-Alanine => Pantothenate. ATP + (R)-Pantoate + beta-Alanine <=> AMP + Diphosphate + Pantothenate (R02473, EC 6.3.2.1). Catalysed by pantoate--beta-alanine ligase: N646_1602.

[Further reactions]
* Coproporphyrin III => Fe-coproporphyrin III. Fe-coproporphyrin III + 2 H+ <=> Coproporphyrin III + Fe2+ (R11329, EC 4.99.1.9). Catalysed by protoporphyrin/coproporphyrin ferrochelatase: N646_2975.
* D-Fructose 6-phosphate => D-Mannose 6-phosphate. D-Mannose 6-phosphate <=> D-Fructose 6-phosphate (R00772, EC 5.3.1.8). Catalysed by mannose-6-phosphate isomerase: N646_4346.
* D-Glucose 1-phosphate => UDP-glucose. UTP + D-Glucose 1-phosphate <=> Diphosphate + UDP-glucose (R00289, EC 2.7.7.9). Catalysed by UTP--glucose-1-phosphate uridylyltransferase: N646_1802, N646_2428.
* UDP-glucose => UDP-glucuronate. UDP-glucose + H2O + 2 NAD+ <=> UDP-glucuronate + 2 NADH + 2 H+ (R00286, EC 1.1.1.22). Catalysed by UDPglucose 6-dehydrogenase: N646_2426.
* Thiamin monophosphate => Thiamine. Thiamin monophosphate + H2O <=> Thiamine + Orthophosphate (R02135, EC 3.1.3.1). Catalysed by alkaline phosphatase: N646_1271.
* 3-Aminopropanal => beta-Alanine. 3-Aminopropanal + NAD+ + H2O <=> beta-Alanine + NADH + H+ (R00904, EC 1.2.1.3). Catalysed by aldehyde dehydrogenase (NAD+): N646_3146.
* 8-Amino-7-(carboxyamino)nonanoate => Dethiobiotin. 8-Amino-7-(carboxyamino)nonanoate + ATP <=> Dethiobiotin + ADP + Orthophosphate (R12934, EC 6.3.3.3). Catalysed by dethiobiotin synthetase: N646_0167.
* Chorismate => 4-Amino-4-deoxychorismate. Chorismate + L-Glutamine <=> 4-Amino-4-deoxychorismate + L-Glutamate (R01716, EC 2.6.1.85). Catalysed by para-aminobenzoate synthetase component II: N646_1890; para-aminobenzoate synthetase component I: N646_0962.
* 4-Amino-4-deoxychorismate => 4-Aminobenzoate. 4-Amino-4-deoxychorismate <=> 4-Aminobenzoate + Pyruvate (R05553, EC 4.1.3.38). Catalysed by 4-amino-4-deoxychorismate lyase: N646_1127.
* Phylloquinone => Phylloquinol. Phylloquinone + NADH + H+ <=> Phylloquinol + NAD+ (R03816, EC 1.6.5.2). Catalysed by NAD(P)H dehydrogenase (quinone): N646_1385, N646_3451.
* Heme => Heme O. Heme + H2O + trans,trans-Farnesyl diphosphate <=> Heme O + Diphosphate (R07411, EC 2.5.1.141). Catalysed by heme o synthase: N646_4500, N646_4621.
* Heme O => Heme A. Heme O + H2O + 2 Acceptor <=> Heme A + 2 Reduced acceptor (R07412, EC 1.17.99.9). Catalysed by heme a synthase: N646_4622.
* GTP => 7,8-Dihydroneopterin 3'-triphosphate. GTP + H2O <=> 7,8-Dihydroneopterin 3'-triphosphate + Formate (R00424, EC 3.5.4.16). Catalysed by GTP cyclohydrolase IA: N646_3943.
* 7,8-Dihydroneopterin 3'-triphosphate => 6-Pyruvoyltetrahydropterin. 7,8-Dihydroneopterin 3'-triphosphate <=> 6-Pyruvoyltetrahydropterin + Triphosphate (R04286, EC 4.2.3.12). Catalysed by 6-pyruvoyltetrahydropterin/6-carboxytetrahydropterin synthase: N646_0970.
* 4-Methyl-5-(2-phosphooxyethyl)thiazole + 4-Amino-5-hydroxymethyl-2-methylpyrimidine diphosphate => Thiamin monophosphate. 4-Amino-5-hydroxymethyl-2-methylpyrimidine diphosphate + 4-Methyl-5-(2-phosphooxyethyl)thiazole <=> Diphosphate + Thiamin monophosphate (R03223, EC 2.5.1.3). Catalysed by thiamine-phosphate pyrophosphorylase: N646_2121, N646_3563.
* Menaquinone => Menaquinol. Menaquinone + H+ + NADH <=> Menaquinol + NAD+ (R02964, EC 1.6.5.2). Catalysed by NAD(P)H dehydrogenase (quinone): N646_1385, N646_3451.
* NAD+ => NADP+. ATP + NAD+ <=> ADP + NADP+ (R00104, EC 2.7.1.23). Catalysed by NAD+ kinase: N646_2803.
* Dihydrofolate <=> Folate. Dihydrofolate + NAD+ <=> Folate + NADH + H+ (R02235, EC 1.5.1.3). Catalysed by dihydrofolate reductase: N646_2522.
* Folate => Tetrahydrofolate. Tetrahydrofolate + 2 NAD+ <=> Folate + 2 NADH + 2 H+ (R00937, EC 1.5.1.3). Catalysed by dihydrofolate reductase: N646_2522.
* Tetrahydrofolate <=> THF-L-glutamate. ATP + Tetrahydrofolate + L-Glutamate <=> ADP + Orthophosphate + THF-L-glutamate (R00942, EC 6.3.2.17). Catalysed by dihydrofolate synthase / folylpolyglutamate synthase: N646_1291.
* Folate => Tetrahydrofolate. Tetrahydrofolate + 2 NADP+ <=> Folate + 2 NADPH + 2 H+ (R00940, EC 1.5.1.3). Catalysed by dihydrofolate reductase: N646_2522.
* Dihydrofolate <=> Folate. Dihydrofolate + NADP+ <=> Folate + NADPH + H+ (R02236, EC 1.5.1.3). Catalysed by dihydrofolate reductase: N646_2522.
* UDP-glucuronate <=> UDP-D-galacturonate (R01385, EC 5.1.3.6). Catalysed by UDP-glucuronate 4-epimerase: N646_2427.
* Thiamine => 5-(2-Hydroxyethyl)-4-methylthiazole + 4-Amino-5-hydroxymethyl-2-methylpyrimidine. Thiamine + H2O <=> 4-Amino-5-hydroxymethyl-2-methylpyrimidine + 5-(2-Hydroxyethyl)-4-methylthiazole + H+ (R02133, EC 3.5.99.2). Catalysed by thiaminase (transcriptional activator TenA): N646_3565.
* 4-Amino-5-hydroxymethyl-2-methylpyrimidine => 4-Amino-2-methyl-5-(phosphooxymethyl)pyrimidine. ATP + 4-Amino-5-hydroxymethyl-2-methylpyrimidine <=> ADP + 4-Amino-2-methyl-5-(phosphooxymethyl)pyrimidine (R03471, EC 2.7.1.49). Catalysed by hydroxymethylpyrimidine/phosphomethylpyrimidine kinase: N646_3569; hydroxymethylpyrimidine kinase / phosphomethylpyrimidine kinase / thiamine-phosphate diphosphorylase: N646_2121.
* 5-(2-Hydroxyethyl)-4-methylthiazole => 4-Methyl-5-(2-phosphooxyethyl)thiazole. ATP + 5-(2-Hydroxyethyl)-4-methylthiazole <=> ADP + 4-Methyl-5-(2-phosphooxyethyl)thiazole (R04448, EC 2.7.1.50). Catalysed by hydroxyethylthiazole kinase: N646_3564.
* Enzyme N6-(dihydrolipoyl)lysine <=> Enzyme N6-(lipoyl)lysine. Enzyme N6-(dihydrolipoyl)lysine + NAD+ <=> Enzyme N6-(lipoyl)lysine + NADH + H+ (R07618, EC 1.8.1.4). Catalysed by dihydrolipoyl dehydrogenase: N646_1610, N646_1848.
* Pyridoxal <=> Pyridoxal phosphate. ATP + Pyridoxal <=> ADP + Pyridoxal phosphate (R00174, EC 2.7.1.35). Catalysed by pyridoxine kinase: N646_0787, N646_3351.
* L-Methionine => S-Adenosyl-L-methionine. Orthophosphate + Diphosphate + S-Adenosyl-L-methionine <=> ATP + L-Methionine + H2O (R00177, EC 2.5.1.6). Catalysed by S-adenosylmethionine synthetase: N646_1695.
* Nicotinamide => Nicotinate. Nicotinamide + H2O <=> Nicotinate + Ammonia (R01268, EC 3.5.1.19). Catalysed by nicotinamidase/pyrazinamidase: N646_3732.
* Nicotinate => Nicotinate D-ribonucleotide. Nicotinate D-ribonucleotide + Diphosphate + ADP + Orthophosphate <=> Nicotinate + 5-Phospho-alpha-D-ribose 1-diphosphate + ATP + H2O + H+ (R01724, EC 6.3.4.21). Catalysed by nicotinate phosphoribosyltransferase: N646_3735.
* Cob(I)alamin => Cobamide coenzyme. ATP + Cob(I)alamin <=> Triphosphate + Cobamide coenzyme (R01492, EC 2.5.1.17). Catalysed by cob(I)alamin adenosyltransferase: N646_1141.
* Pyridoxine <=> Pyridoxine phosphate. ATP + Pyridoxine <=> ADP + Pyridoxine phosphate (R01909, EC 2.7.1.35). Catalysed by pyridoxine kinase: N646_0787, N646_3351.
* 3-(4-Hydroxyphenyl)pyruvate => Homogentisate. 3-(4-Hydroxyphenyl)pyruvate + Oxygen <=> Homogentisate + CO2 (R02521, EC 1.13.11.27). Catalysed by 4-hydroxyphenylpyruvate dioxygenase: N646_0383.
* L-Cysteine => [Enzyme]-S-sulfanylcysteine. [Enzyme]-cysteine + L-Cysteine <=> [Enzyme]-S-sulfanylcysteine + L-Alanine (R07460, EC 2.8.1.7). Catalysed by cysteine desulfurase: N646_2754.
* 7,8-Dihydrobiopterin => Tetrahydrobiopterin. Tetrahydrobiopterin + NADP+ <=> 7,8-Dihydrobiopterin + NADPH + H+ (R11765, EC 1.5.1.3). Catalysed by dihydrofolate reductase: N646_2522.
* THF-polyglutamate <=> THF-polyglutamate. ATP + THF-polyglutamate(n) + L-Glutamate <=> ADP + Orthophosphate + THF-polyglutamate(n+1) (R04241, EC 6.3.2.17). Catalysed by dihydrofolate synthase / folylpolyglutamate synthase: N646_1291.

[Other genes on the map]
* N646_1540: 2-(all-trans-polyprenyl)phenol 6-hydroxylase (prephenate) accessory factor UbiT [K24843]

[Modules complete in this genome]
* Riboflavin biosynthesis, plants and bacteria, GTP => riboflavin/FMN/FAD (M00125)
* Tetrahydrofolate biosynthesis, GTP => THF (M00126)
* Thiamine biosynthesis, prokaryotes, AIR (+ DXP/tyrosine) => TMP/TPP (M00127)
* Adenine ribonucleotide biosynthesis, IMP => ADP,ATP (M00049)
* De novo pyrimidine biosynthesis, glutamine (+ PRPP) => UMP (M00051)
* Pyrimidine ribonucleotide biosynthesis, UMP => UDP/UTP,CDP/CTP (M00052)
* C1-unit interconversion, prokaryotes (M00140)
* NAD biosynthesis, aspartate => quinolinate => NAD (M00115)
* Menaquinone biosynthesis, chorismate (+ polyprenyl-PP) => menaquinol (M00116)
* Ubiquinone biosynthesis, prokaryotes, chorismate (+ polyprenyl-PP) => ubiquinol (M00117)
* Glutathione biosynthesis, glutamate => glutathione (M00118)
* Coenzyme A biosynthesis, pantothenate => CoA (M00120)
* Heme biosynthesis, plants and bacteria, glutamate => heme (M00121)
* Cobalamin biosynthesis, cobyrinate a,c-diamide => cobalamin (M00122)
* Biotin biosynthesis, pimeloyl-ACP/CoA => biotin (M00123)
* Pyridoxal phosphate biosynthesis, erythrose-4P => pyridoxal-P (M00124)
* Lipoic acid biosynthesis, plants and bacteria, octanoyl-ACP => dihydrolipoyl-E2/H (M00881)
* Molybdenum cofactor biosynthesis, GTP => molybdenum cofactor (M00880)
* Ubiquinone biosynthesis, O2-independent, prokaryotes, chorismate (+ polyprenyl-PP) => ubiquinol (M00989)
